glcAnaerobicNo3 (SBRG/MetPath): Transport, Outer Membrane
Organism: Escherichia coli str. K-12 substr. MG1655
46 reactions and 24 genes.

1. 1,4-alpha-D-glucan transport via diffusion (extracellular to periplasm) irreversible (14GLUCANtexi), EC 2.4.1.161
   1,4-alpha-D-glucan [extracellular space] → 1,4-alpha-D-glucan [periplasm]
   Genes: lamB

2. N-acetylneuraminate transport via diffusion (extracellular to periplasm) (ACNAMtex)
   N-Acetylneuraminate [extracellular space] ⇌ N-Acetylneuraminate [periplasm]
   Genes: nanC or ompF or ompC

3. Adenosine transport via diffusion (extracellular to periplasm) (ADNtex)
   Adenosine [extracellular space] ⇌ Adenosine [periplasm]
   Genes: tsx

4. Adenosylcobalimin transport via ton system (extermal) (ADOCBLtonex)
   Adenosylcobalamin [extracellular space] + H+ [periplasm] → H+ [cytosol] + Adenosylcobalamin [periplasm]
   Genes: btuB and (tonB and exbD and exbB)

5. Aerobactin secretion (to extracellular) (ARBTNtex)
   Aerobactin minus Fe3 [periplasm] + H+ [periplasm] → H+ [cytosol] + Aerobactin minus Fe3 [extracellular space]

6. Aerobactin transport via ton system (extracellular) (ARBTNtonex)
   Aerobactin [extracellular space] + H+ [periplasm] → H+ [cytosol] + Aerobactin [periplasm]

7. Cobinamide transport via ton system (extermal) (CBItonex)
   Cobinamide [extracellular space] + H+ [periplasm] → H+ [cytosol] + Cobinamide [periplasm]
   Genes: btuB and (tonB and exbD and exbB)

8. Cob(1)alamin transport via ton system (extermal) (CBL1tonex)
   Cob(I)alamin [extracellular space] + H+ [periplasm] → H+ [cytosol] + Cob(I)alamin [periplasm]
   Genes: btuB and (tonB and exbD and exbB)

9. Chloramphenicol transport via TolC system (CMtpp)
   Chloramphenicol [periplasm] + H+ [periplasm] → H+ [cytosol] + Chloramphenicol [extracellular space]
   Genes: (acrA and acrB and tolC) or (acrA and acrD and tolC)

10. Coprogen transport via ton system (extracellular) (CPGNtonex)
   Coprogen [extracellular space] + H+ [periplasm] → H+ [cytosol] + Coprogen [periplasm]
   Genes: fhuE and (tonB and exbD and exbB)

11. Copper transport out via proton antiport (CUt3)
   Cu+ [cytosol] + H+ [extracellular space] → H+ [cytosol] + Cu+ [extracellular space]
   Genes: cusC and cusF and cusB and cusA

12. Deoxyadenosine transport via diffusion (extracellular to periplasm) (DADNtex)
   Deoxyadenosine [extracellular space] ⇌ Deoxyadenosine [periplasm]
   Genes: tsx

13. Deoxycytidine transport via diffusion (extracellular to periplasm) (DCYTtex)
   Deoxycytidine [extracellular space] ⇌ Deoxycytidine [periplasm]
   Genes: tsx

14. Fatty acid (dodecanoate) transport via facilitated irreversible diffusion (extracellular to periplasm) (DDCAtexi)
   Dodecanoate (n-C12:0) [extracellular space] → Dodecanoate (n-C12:0) [periplasm]
   Genes: fadL

15. Doxorubicin transport via TolC system (DOXRBCNtpp)
   Doxorubicin [periplasm] + H+ [periplasm] → H+ [cytosol] + Doxorubicin [extracellular space]
   Genes: (acrA and acrB and tolC) or (acrA and acrD and tolC)

16. Deoxyuridine transport via diffusion (extracellular to periplasm) (DURItex)
   Deoxyuridine [extracellular space] ⇌ Deoxyuridine [periplasm]
   Genes: tsx

17. Ferric-dicitrate transport via ton system (extracellular) (FE3DCITtonex)
   Fe(III)dicitrate [extracellular space] + H+ [periplasm] → H+ [cytosol] + Fe(III)dicitrate [periplasm]
   Genes: fecA and (tonB and exbD and exbB)

18. Ferric 2,3-dihydroxybenzoylserine transport via ton system (extracellular) (FE3DHBZStonex)
   Ferric 2,3-dihydroxybenzoylserine [extracellular space] + H+ [periplasm] → H+ [cytosol] + Ferric 2,3-dihydroxybenzoylserine [periplasm]
   Genes: (fiu and (tonB and exbD and exbB)) or (cirA and (tonB and exbD and exbB))

19. Fe(III)hydroxamine transport via ton system (extracellular) (FE3HOXtonex)
   Fe(III)hydroxamate [extracellular space] + H+ [periplasm] → H+ [cytosol] + Fe(III)hydroxamate [periplasm]
   Genes: fhuA and (tonB and exbD and exbB)

20. Ferrichrome transport via ton system (extracellular) (FECRMtonex)
   Ferrichrome [extracellular space] + H+ [periplasm] → H+ [cytosol] + Ferrichrome [periplasm]
   Genes: fhuA and (tonB and exbD and exbB)

21. Fe-enterobactin transport via ton system (extracellular) (FEENTERtonex)
   Fe-enterobactin [extracellular space] + H+ [periplasm] → H+ [cytosol] + Fe-enterobactin [periplasm]
   Genes: fepA and (tonB and exbD and exbB)

22. Ferroxamine transport via ton system (extracellular) (FEOXAMtonex)
   Ferroxamine [extracellular space] + H+ [periplasm] → H+ [cytosol] + Ferroxamine [periplasm]
   Genes: fhuA and (tonB and exbD and exbB)

23. Fusidic acid transport via TolC system (FUSAtpp)
   Fusidic acid [periplasm] + H+ [periplasm] → H+ [cytosol] + Fusidic acid [extracellular space]
   Genes: (acrA and acrB and tolC) or (acrA and acrD and tolC)

24. Glucose transport via diffusion (extracellular to periplasm) (GLCtex_copy2)
   D-Glucose [extracellular space] → D-Glucose [periplasm]
   Genes: lamB

25. Guanine transport via diffusion (extracellular to periplasm) (GUAtex)
   Guanine [extracellular space] ⇌ Guanine [periplasm]
   Genes: tsx

26. Hexadecanoate transport via facilitated irreversible diffusion (extracellular to periplasm) (HDCAtexi)
   Hexadecanoate (n-C16:0) [extracellular space] → Hexadecanoate (n-C16:0) [periplasm]
   Genes: fadL

27. Hexadecenoate transport via facilitated irreversible diffusion (extracellular to periplasm) (HDCEAtexi)
   Hexadecenoate (n-C16:1) [extracellular space] → Hexadecenoate (n-C16:1) [periplasm]
   Genes: fadL

28. Inosine transport via diffusion (extracellular to periplasm) (INStex)
   Inosine [extracellular space] ⇌ Inosine [periplasm]
   Genes: tsx

29. Maltohexaose transport via diffusion (extracellular to periplasm) irreversible (MALTHXtexi)
   Maltohexaose [extracellular space] → Maltohexaose [periplasm]
   Genes: lamB

30. MaltopentaoseMaltotriose transport via diffusion (extracellular to periplasm) irreversible (MALTPTtexi)
   Maltopentaose [extracellular space] → Maltopentaose [periplasm]
   Genes: lamB

31. Maltotriose transport via diffusion (extracellular to periplasm) irreversible (MALTTRtexi)
   Maltotriose [extracellular space] → Maltotriose [periplasm]
   Genes: lamB

32. MaltotetraoseMaltotriose transport via diffusion (extracellular to periplasm) irreversible (MALTTTRtexi)
   Maltotetraose [extracellular space] → Maltotetraose [periplasm]
   Genes: lamB

33. MaltoseMaltotriose transport via diffusion (extracellular to periplasm) irreversible (MALTtexi)
   Maltose [extracellular space] → Maltose [periplasm]
   Genes: lamB

34. Minocycline transport via TolC system (MINCYCtpp)
   H+ [periplasm] + Minocycline [periplasm] → H+ [cytosol] + Minocycline [extracellular space]
   Genes: (acrA and acrB and tolC) or (acrA and acrD and tolC)

35. Myo-inositol phosphate transport via diffusion (extracellular to periplasm) (MINOHPtexi)
   Myo-Inositol hexakisphosphate [extracellular space] → Myo-Inositol hexakisphosphate [periplasm]

36. Octadecanoate transport via facilitated irreversible diffusion (extracellular to periplasm) (OCDCAtexi)
   Octadecanoate (n-C18:0) [extracellular space] → Octadecanoate (n-C18:0) [periplasm]
   Genes: fadL

37. Octadecenoate (n-C18:1) transport via facilitated irreversible diffusion (extracellular to periplasm) (OCDCEAtexi)
   Octadecenoate (n-C18:1) [extracellular space] → Octadecenoate (n-C18:1) [periplasm]
   Genes: fadL

38. Protoheme transport irreversible out via diffusion (periplasm to extracellular) (PHEMEtiex)
   Protoheme [periplasm] → Protoheme [extracellular space]

39. Tetradecanoate transport via facilitated irreversible diffusion (extracellular to periplasm) (TTDCAtexi)
   Tetradecanoate (n-C14:0) [extracellular space] → Tetradecanoate (n-C14:0) [periplasm]
   Genes: fadL

40. Tetradecenoate transport via facilitated irreversible diffusion (extracellular to periplasm) (TTDCEAtexi)
   Tetradecenoate (n-C14:1) [extracellular space] → Tetradecenoate (n-C14:1) [periplasm]
   Genes: fadL

41. Tetracycline transport via TolC system (TTRCYCtpp)
   H+ [periplasm] + Tetracycline [periplasm] → H+ [cytosol] + Tetracycline [extracellular space]
   Genes: (acrA and acrB and tolC) or (acrA and acrD and tolC)

42. Uridine transport via diffusion (extracellular to periplasm) (URItex)
   Uridine [extracellular space] ⇌ Uridine [periplasm]
   Genes: tsx

43. Novobiocin transport via diffusion (extracellular to periplasm) (NOVBCNtex)
   Novobiocin [extracellular space] ⇌ Novobiocin [periplasm]
   Genes: none (spontaneous)

44. Novobiocin transport via TolC system (NOVBCNtpp)
   H+ [periplasm] + Novobiocin [periplasm] → H+ [cytosol] + Novobiocin [extracellular space]
   Genes: (acrA and acrB and tolC) or (acrA and acrD and tolC)

45. Rifampin transport via diffusion (extracellular to periplasm) (RFAMPtex)
   Rifampin [extracellular space] ⇌ Rifampin [periplasm]
   Genes: none (spontaneous)

46. Rifampin transport via TolC system (RFAMPtpp)
   H+ [periplasm] + Rifampin [periplasm] → H+ [cytosol] + Rifampin [extracellular space]
   Genes: (acrA and acrB and tolC) or (acrA and acrD and tolC)